Glutamate metabolism in Achromobacter xylosoxidans
Subsystem of Achromobacter xylosoxidans GCA_001276005.1 (cristalzucsd/Achromobacter_xylosoxidans), a genome-scale metabolic model of Achromobacter xylosoxidans. It holds 6 reactions and 12 genes.
The model file names no subsystems; reactions are grouped by the subsystem or pathway that their identifiers have in BiGG, VMH, KEGG or MetaCyc, so a group may be only a fragment of its pathway.

1. Glutaminase (GLUNpp), EC 6.3.5.2, 4.3.3.6, 6.3.5.5, 1.4.7.1, 6.3.5.4, 3.5.1.2, 6.3.4.2, 1.4.1.13, 3.5.1.38
   H2O + L-Glutamine → Ammonium + L-Glutamate  (periplasm)
   Genes: (G_KOQ29528__46__1 [KOQ29528.1] and G_KOQ29527__46__1 [KOQ29527.1]) or G_KOQ22917__46__1 [KOQ22917.1] or G_KOQ20075__46__1 [KOQ20075.1] or G_KOQ22741__46__1 [KOQ22741.1] or G_KOQ21718__46__1 [KOQ21718.1] or G_KOQ21719__46__1 [KOQ21719.1] or G_KOQ28750__46__1 [KOQ28750.1]

2. Glutaminase (GLUN), EC 6.3.5.2, 4.3.3.6, 6.3.5.5, 1.4.7.1, 6.3.5.4, 3.5.1.2, 6.3.4.2, 1.4.1.13, 3.5.1.38
   L-Glutamine + H2O → Ammonium + L-Glutamate  (cytoplasm)
   Genes: (G_KOQ29528__46__1 [KOQ29528.1] and G_KOQ29527__46__1 [KOQ29527.1]) or G_KOQ22917__46__1 [KOQ22917.1] or G_KOQ20075__46__1 [KOQ20075.1] or G_KOQ22741__46__1 [KOQ22741.1] or G_KOQ21718__46__1 [KOQ21718.1] or G_KOQ21719__46__1 [KOQ21719.1] or G_KOQ28750__46__1 [KOQ28750.1]

3. Glutamate Decarboxylase (GLUDC), EC 4.1.1.15
   H+ + L-Glutamate → 4-Aminobutanoate + CO2  (cytoplasm)
   Genes: G_KOQ28903__46__1 [KOQ28903.1]

4. Glutamate dehydrogenase (NADP) (GLUDy), EC 1.4.1.13, 1.4.1.3, 1.4.1.4
   NADP+ + L-Glutamate + H2O ⇌ 2-Oxoglutarate + H+ + Ammonium + NADPH  (cytoplasm)
   Genes: G_KOQ30761__46__1 [KOQ30761.1] or G_KOQ19354__46__1 [KOQ19354.1] or (G_KOQ29528__46__1 [KOQ29528.1] and G_KOQ29527__46__1 [KOQ29527.1])

5. Glutamate synthase (NADPH) (GLUSy), EC 1.4.1.13
   2-Oxoglutarate + H+ + L-Glutamine + NADPH → NADP+ + 2 L-Glutamate  (cytoplasm)
   Genes: G_KOQ29528__46__1 [KOQ29528.1] and G_KOQ29527__46__1 [KOQ29527.1]

6. Glutamine synthetase (GLNS), EC 6.3.1.2
   Ammonium + ATP + L-Glutamate → H+ + ADP + Phosphate + L-Glutamine  (cytoplasm)
   Genes: G_KOQ27080__46__1 [KOQ27080.1]